One subsystem of Phycisphaera-mikurensis (paromita98/RECONSTRUCTION-OF-GENOME-SCALE-METABOLIC-MODEL), a genome-scale metabolic model of Phycisphaera mikurensis: 8 reactions and 3 genes.

- 2-Oxoglutarate + Ornithine <=> L-Glutamate + L-Glutamate5-semialdehyde in the cytosol. L-Ornithine:2-oxo-acid aminotransferase (EC 2.6.1.13), no gene assigned.
- ATP + L-Glutamate <=> ADP + L-Glutamyl 5-phosphate in the cytosol. ATP:L-glutamate 5-phosphotransferase (EC 2.7.2.11), encoded by NC_017080_1_1759223_1758114.
- H+ + NADPH + L-Glutamyl 5-phosphate => Phosphate + NADP + L-Glutamate5-semialdehyde in the cytosol. L-glutamate-5-semialdehyde:NADP+ 5-oxidoreductase (phosphorylating) (EC 1.2.1.41), encoded by NC_017080_1_2182685_2183812.
- L-Glutamate5-semialdehyde => H+ + H2O + 1-Pyrroline-5-carboxylate in the cytosol. L-glutamate 5-semialdehyde dehydratase (spontaneous), no gene assigned.
- 2-Oxoglutarate + Ornithine => H+ + H2O + L-Glutamate + 3,4-Dihydro-2H-Pyrrole-2-carboxylate in the cytosol. L-ornithine:2-oxoglutarate aminotransferase (EC 2.6.1.13), no gene assigned.
- NADPH + L-Glutamyl 1-phosphate => Phosphate + NADP + L-Glutamate1-semialdehyde in the cytosol. (S)-4-Amino-5-oxopentanoate:NADP+ 5-oxidoreductase (EC 1.2.1.41), encoded by NC_017080_1_2182685_2183812.
- 2 H+ + NADH + 4-Hydroxy-L-glutamate <=> H2O + NAD + L-4-Hydroxyglutamatesemialdehyde in the cytosol. L-erythro-4-Hydroxyglutamate:NAD+ oxidoreductase (EC 1.2.1.88, 1.5.1.12), encoded by NC_017080_1_3040676_3042100.
- L-Proline + Ubiquinone-8 => H+ + 1-Pyrroline-5-carboxylate + Ubiquinol-8 in the cytosol. proline oxidase (EC 1.5.1.2), no gene assigned.

Subsystem: L-Ndelta-acetylornithine biosynthesis